# Purine metabolism - Acinetobacter sp. A1-4-2
KEGG pathway acaz00230
Organism: Acinetobacter sp. A1-4-2 (Prokaryotes > Bacteria > other Gammaproteobacteria > Acinetobacter)
Derived from the reference map by orthology, which does not show that the pathway is active here.
Only part of this genome's gene assignments is listed here.
Class: Metabolism > Nucleotide metabolism

## De novo purine biosynthesis, PRPP + glutamine => IMP (module M00048, complete in this genome)
1) 5-Phospho-alpha-D-ribose 1-diphosphate + L-Glutamine => 5-Phosphoribosylamine. 5-Phosphoribosylamine + Diphosphate + L-Glutamate <=> L-Glutamine + 5-Phospho-alpha-D-ribose 1-diphosphate + H2O (R01072, EC 2.4.2.14). Catalysed by amidophosphoribosyltransferase: purF (ABJ384_08865).
2) 5-Phosphoribosylamine => 5'-Phosphoribosylglycinamide. Reaction R04144.
3) 5'-Phosphoribosylglycinamide => 5'-Phosphoribosyl-N-formylglycinamide. Reaction R04325 or R06974.
4) 5'-Phosphoribosyl-N-formylglycinamide => 2-(Formamido)-N1-(5'-phosphoribosyl)acetamidine. ATP + 5'-Phosphoribosyl-N-formylglycinamide + L-Glutamine + H2O <=> ADP + Orthophosphate + 2-(Formamido)-N1-(5'-phosphoribosyl)acetamidine + L-Glutamate (R04463, EC 6.3.5.3). Catalysed by phosphoribosylformylglycinamidine synthase: purL (ABJ384_09810).
5) 2-(Formamido)-N1-(5'-phosphoribosyl)acetamidine => Aminoimidazole ribotide. ATP + 2-(Formamido)-N1-(5'-phosphoribosyl)acetamidine <=> ADP + Orthophosphate + Aminoimidazole ribotide (R04208, EC 6.3.3.1). Catalysed by phosphoribosylformylglycinamidine cyclo-ligase: purM (ABJ384_09920).
6) Aminoimidazole ribotide => 5-Carboxyamino-1-(5-phospho-D-ribosyl)imidazole. Reaction R07404.
7) 5-Carboxyamino-1-(5-phospho-D-ribosyl)imidazole <=> 1-(5-Phospho-D-ribosyl)-5-amino-4-imidazolecarboxylate. Reaction R07405.
8) 1-(5-Phospho-D-ribosyl)-5-amino-4-imidazolecarboxylate <=> 1-(5'-Phosphoribosyl)-5-amino-4-(N-succinocarboxamide)-imidazole. ATP + 1-(5-Phospho-D-ribosyl)-5-amino-4-imidazolecarboxylate + L-Aspartate <=> ADP + Orthophosphate + 1-(5'-Phosphoribosyl)-5-amino-4-(N-succinocarboxamide)-imidazole (R04591, EC 6.3.2.6). Catalysed by phosphoribosylaminoimidazole-succinocarboxamide synthase: purC (ABJ384_00290).
9) 1-(5'-Phosphoribosyl)-5-amino-4-(N-succinocarboxamide)-imidazole <=> 1-(5'-Phosphoribosyl)-5-amino-4-imidazolecarboxamide. 1-(5'-Phosphoribosyl)-5-amino-4-(N-succinocarboxamide)-imidazole <=> Fumarate + 1-(5'-Phosphoribosyl)-5-amino-4-imidazolecarboxamide (R04559, EC 4.3.2.2). Catalysed by adenylosuccinate lyase: purB (ABJ384_09460).
10) 1-(5'-Phosphoribosyl)-5-amino-4-imidazolecarboxamide => 1-(5'-Phosphoribosyl)-5-formamido-4-imidazolecarboxamide. 10-Formyltetrahydrofolate + 1-(5'-Phosphoribosyl)-5-amino-4-imidazolecarboxamide <=> Tetrahydrofolate + 1-(5'-Phosphoribosyl)-5-formamido-4-imidazolecarboxamide (R04560, EC 2.1.2.3). Catalysed by phosphoribosylaminoimidazolecarboxamide formyltransferase / IMP cyclohydrolase: purH (ABJ384_06295).
11) 1-(5'-Phosphoribosyl)-5-formamido-4-imidazolecarboxamide <=> IMP. IMP + H2O <=> 1-(5'-Phosphoribosyl)-5-formamido-4-imidazolecarboxamide (R01127, EC 3.5.4.10). Catalysed by phosphoribosylaminoimidazolecarboxamide formyltransferase / IMP cyclohydrolase: purH.

## Adenine ribonucleotide biosynthesis, IMP => ADP,ATP (module M00049, complete in this genome)
1) IMP => N6-(1,2-Dicarboxyethyl)-AMP. Reaction R01135.
2) N6-(1,2-Dicarboxyethyl)-AMP => AMP. N6-(1,2-Dicarboxyethyl)-AMP <=> Fumarate + AMP (R01083, EC 4.3.2.2). Catalysed by adenylosuccinate lyase: purB.
3) AMP <=> ADP. Reaction R00127 or R00333.
4) ADP <=> ATP. ATP + NDP <=> ADP + Nucleoside triphosphate (R00331, EC 2.7.4.6). Catalysed by nucleoside-diphosphate kinase: ndk (ABJ384_12475).

## Guanine ribonucleotide degradation, GMP => Urate (module M00959, partly present)
1) GMP => Guanosine. GMP + H2O <=> Guanosine + Orthophosphate (R01227, EC 3.1.3.5). Catalysed by 5'/3'-nucleotidase: surE (ABJ384_09415).
2) Guanosine <=> Guanine. Reaction R02147.
3) Guanine => Xanthine. Guanine + H2O <=> Xanthine + Ammonia (R01676, EC 3.5.4.3). Catalysed by guanine deaminase: guaD (ABJ384_14545).
4) Xanthine => Urate. Reaction R02103 or R02107.

## Further reactions
* IMP => Inosine. IMP + H2O <=> Inosine + Orthophosphate (R01126, EC 3.1.3.5). Catalysed by 5'/3'-nucleotidase: surE.
* AMP => Adenosine. AMP + H2O <=> Adenosine + Orthophosphate (R00183, EC 3.1.3.5). Catalysed by 5'/3'-nucleotidase: surE.
* Adenosine => Inosine. Adenosine + H2O <=> Inosine + Ammonia (R01560, EC 3.5.4.4). Catalysed by adenosine deaminase: add (ABJ384_14965).
* 5-Hydroxyisourate => 5-Hydroxy-2-oxo-4-ureido-2,5-dihydro-1H-imidazole-5-carboxylate. 5-Hydroxyisourate + H2O <=> 5-Hydroxy-2-oxo-4-ureido-2,5-dihydro-1H-imidazole-5-carboxylate (R06601, EC 3.5.2.17). Catalysed by 5-hydroxyisourate hydrolase: uraH (ABJ384_15165).
* GDP <=> GTP. ATP + GDP <=> ADP + GTP (R00330, EC 2.7.4.6). Catalysed by nucleoside-diphosphate kinase: ndk.
* Hypoxanthine => IMP. IMP + Diphosphate <=> Hypoxanthine + 5-Phospho-alpha-D-ribose 1-diphosphate (R01132, EC 2.4.2.8). Catalysed by hypoxanthine phosphoribosyltransferase: hpt (ABJ384_14550).
* dADP <=> dATP. ATP + dADP <=> ADP + dATP (R01137, EC 2.7.4.6). Catalysed by nucleoside-diphosphate kinase: ndk.
* dAMP <=> Deoxyadenosine. dAMP + H2O <=> Deoxyadenosine + Orthophosphate (R02088, EC 3.1.3.5). Catalysed by 5'/3'-nucleotidase: surE.
* Deoxyadenosine => Deoxyinosine. Deoxyadenosine + H2O <=> Deoxyinosine + Ammonia (R02556, EC 3.5.4.4). Catalysed by adenosine deaminase: add.
* Xanthine => Xanthosine 5'-phosphate. Xanthosine 5'-phosphate + Diphosphate <=> Xanthine + 5-Phospho-alpha-D-ribose 1-diphosphate (R02142, EC 2.4.2.8). Catalysed by hypoxanthine phosphoribosyltransferase: hpt.
* Xanthosine 5'-phosphate => Xanthosine. Xanthosine 5'-phosphate + H2O <=> Xanthosine + Orthophosphate (R02719, EC 3.1.3.5). Catalysed by 5'/3'-nucleotidase: surE.
* ATP => AMP. ATP + H2O <=> AMP + Diphosphate (R00087, EC 3.6.1.9). Catalysed by nucleoside triphosphate diphosphatase: mazG (ABJ384_12400).
* 3',5'-Cyclic AMP => AMP. 3',5'-Cyclic AMP + H2O <=> AMP (R00191, EC 3.1.4.53). Catalysed by 3',5'-cyclic-AMP phosphodiesterase: cpdA (ABJ384_13480).
* Guanine => GMP. GMP + Diphosphate <=> Guanine + 5-Phospho-alpha-D-ribose 1-diphosphate (R01229, EC 2.4.2.8). Catalysed by hypoxanthine phosphoribosyltransferase: hpt.
* dGDP <=> dGTP. ATP + dGDP <=> ADP + dGTP (R01857, EC 2.7.4.6). Catalysed by nucleoside-diphosphate kinase: ndk.
* dGTP => dGMP. dGTP + H2O <=> dGMP + Diphosphate (R01855, EC 3.6.1.-). Catalysed by XTP/dITP diphosphohydrolase: rdgB (ABJ384_12250).
* dGMP <=> Deoxyguanosine. dGMP + H2O <=> Deoxyguanosine + Orthophosphate (R01968, EC 3.1.3.5). Catalysed by 5'/3'-nucleotidase: surE.
* N6-Succino-2-amino-2'-deoxyadenylate => dZMP. N6-Succino-2-amino-2'-deoxyadenylate <=> dZMP + Fumarate (R12851, EC 4.3.2.2). Catalysed by adenylosuccinate lyase: purB.
* dZDP => dZTP. dZDP + ATP <=> dZTP + ADP (R12853, EC 2.7.4.6). Catalysed by nucleoside-diphosphate kinase: ndk.
* GTP => GMP. GTP + H2O <=> GMP + Diphosphate (R00426, EC 3.6.1.9). Catalysed by nucleoside triphosphate diphosphatase: mazG.
* Guanosine 3'-diphosphate 5'-triphosphate <=> Guanosine 3',5'-bis(diphosphate). Guanosine 3'-diphosphate 5'-triphosphate + H2O <=> Guanosine 3',5'-bis(diphosphate) + Orthophosphate (R03409, EC 3.6.1.11, 3.6.1.40). Catalysed by exopolyphosphatase / guanosine-5'-triphosphate,3'-diphosphate pyrophosphatase: ppx (ABJ384_12020).
* IDP <=> ITP. ATP + IDP <=> ADP + ITP (R00722, EC 2.7.4.6). Catalysed by nucleoside-diphosphate kinase: ndk.
* ITP => IMP. ITP + H2O <=> IMP + Diphosphate (R00720, EC 3.6.1.66). Catalysed by XTP/dITP diphosphohydrolase: rdgB; nucleoside triphosphate diphosphatase: mazG.
* XTP => Xanthosine 5'-phosphate. XTP + H2O <=> Xanthosine 5'-phosphate + Diphosphate (R02720, EC 3.6.1.66). Catalysed by XTP/dITP diphosphohydrolase: rdgB.
* dIDP <=> dITP. ATP + dIDP <=> ADP + dITP (R03530, EC 2.7.4.6). Catalysed by nucleoside-diphosphate kinase: ndk.
* dITP => 2'-Deoxyinosine 5'-phosphate. dITP + H2O <=> 2'-Deoxyinosine 5'-phosphate + Diphosphate (R03531, EC 3.6.1.66). Catalysed by XTP/dITP diphosphohydrolase: rdgB.
* 3'-AMP => Adenosine. 3'-AMP + H2O <=> Adenosine + Orthophosphate (R01562, EC 3.1.3.6). Catalysed by 5'/3'-nucleotidase: surE.
* Guanosine 3'-phosphate => Guanosine. Guanosine 3'-phosphate + H2O <=> Guanosine + Orthophosphate (R02148, EC 3.1.3.6). Catalysed by 5'/3'-nucleotidase: surE.
* Sulfate => Adenylyl sulfate. ATP + Sulfate <=> Diphosphate + Adenylyl sulfate (R00529, EC 2.7.7.4). Catalysed by sulfate adenylyltransferase subunit 1: cysN (ABJ384_10700); sulfate adenylyltransferase subunit 2: cysD (ABJ384_10705).

## Modules complete in this genome
* De novo purine biosynthesis, PRPP + glutamine => IMP (M00048)
* Adenine ribonucleotide biosynthesis, IMP => ADP,ATP (M00049)
